# De Novo Triacylglycerol Biosynthesis TG(14:0/20:1(11Z)/22:4(7Z,10Z,13Z,16Z)) (SMP0088224, PW089243)

Organism: Rattus norvegicus
Category: Metabolic

## Description
A triglyceride (TG, triacylglycerol, TAG, or triacylglyceride) is an ester derived from glycerol and three fatty acids. Triglycerides are the main constituents of body fat in humans and other animals, as well as vegetable fat. They are also present in the blood to enable the bidirectional transference of adipose fat and blood glucose from the liver, and are a major component of human skin oils (Wikipedia). De novo biosynthesis of triglycerides is also known as the phosphatidic acid pathway, and it is mainly associated with the liver and adipose tissue. All membrane-localized enzymes are coloured dark green in the image. First, dihydroxyacetone phosphate (or glycerone phosphate) from glycolysis is used by the cytosolic enzyme glycerol-3-phosphate dehydrogenase [NAD(+)] to synthesize sn-glycerol 3-phosphate. Second, the mitochondrial outer membrane enzyme glycerol-3-phosphate acyltransferase esterifies an acyl-group to the sn-1 position of sn-glycerol 3-phosphate to form 1-acyl-sn-glycerol 3-phosphate (lysophosphatidic acid or LPA). The next three steps are localized to the endoplasmic reticulum membrane. The enzyme 1-acyl-sn-glycerol-3-phosphate acyltransferase converts LPA into phosphatidic acid (1,2-diacyl-sn-glycerol 3-phosphate) by esterifying an acyl-group to the sn-2 position of the glycerol backbone. Next, magnesium-dependent phosphatidate phosphatase catalyzes the conversion of phosphatidic acid into diacylglycerol. Last, the enzyme diacylglycerol O-acyltransferase synthesizes triacylglycerol from diacylglycerol and a fatty acyl-CoA.

## Steps
1. NADH + Dihydroxyacetone phosphate + Hydrogen Ion => NAD + Glycerol 3-phosphate; enzyme: Glycerol-3-phosphate dehydrogenase [NAD(+)], cytoplasmic (Gpd1l)
2. Tetradecanoyl-CoA + Glycerol 3-phosphate => Coenzyme A + LPA(14:0/0:0); enzyme: Glycerol-3-phosphate acyltransferase 2, mitochondrial (Gpat2)
3. Transport: LPA(14:0/0:0) [Mitochondrial Outer Membrane] => LPA(14:0/0:0) [Endoplasmic Reticulum Membrane]
4. Gondoyl-CoA + LPA(14:0/0:0) => Coenzyme A + PA(14:0/20:1(11Z)); enzyme: 1-acylglycerol-3-phosphate O-acyltransferase 1
5. Water + PA(14:0/20:1(11Z)) => DG(14:0/20:1(11Z)/0:0) + Phosphate; enzyme: Lipin 2
6. DG(14:0/20:1(11Z)/0:0) + Adrenoyl-CoA => Coenzyme A + TG(14:0/20:1(11Z)/22:4(7Z,10Z,13Z,16Z)); enzyme: Diacylglycerol O-acyltransferase (Dgat1)

## Linked pathways
Glycolysis via Dihydroxyacetone phosphate

## Proteins
Glycerol-3-phosphate dehydrogenase [NAD(+)] (Gpd1l, D3ZAP9); Glycerol-3-phosphate acyltransferase 2, mitochondrial (Gpat2, D3ZI76); 1-acylglycerol-3-phosphate O-acyltransferase 1; Lipin 2; Diacylglycerol O-acyltransferase 1 (Dgat1, Q9ERM3)

## Metabolites
Adrenoyl-CoA; Coenzyme A; DG(14:0/20:1(11Z)/0:0); Dihydroxyacetone phosphate; Glycerol 3-phosphate; Gondoyl-CoA; Hydrogen Ion; LPA(14:0/0:0); NAD; NADH; PA(14:0/20:1(11Z)); Phosphate; TG(14:0/20:1(11Z)/22:4(7Z,10Z,13Z,16Z)); Tetradecanoyl-CoA; Water